Starch and sucrose metabolism in an organism or community that the file does not name
Subsystem of W292_S349.asm1 (Gibbons-Lab/2023_cdiff_venturelli), a genome-scale metabolic model of an organism or community that the file does not name. It holds 8 reactions and 15 genes.
The model file names no subsystems; reactions are grouped by the subsystem or pathway that their identifiers have in BiGG, VMH, KEGG or MetaCyc, so a group may be only a fragment of its pathway.

1. 6PHBG_2
   Cellobiose 6 phosphate C12H21O14P + H2O -> D-Glucose 6-phosphate + D-Glucose + 2 H+  (cytosol)
   Genes: W292_S349_k141_63_41 or W292_S349_k141_81_37 or W292_S349_k141_89_64 or W292_S349_k141_89_70 or W292_S349_k141_95_178

2. Beta-fructofuranosidase (FFSD1r)
   H2O + Alpha,alpha'-Trehalose 6-phosphate <-> D-Fructose + D-Glucose 6-phosphate  (cytosol)
   Genes: W292_S349_k141_67_215
   MetaNetX MNXR99591

3. Maltose 6  phosphate glucosidase (MAL6PG), EC 3.2.1.122
   H2O + Maltose 6'-phosphate <-> D-Glucose 6-phosphate + D-Glucose  (cytosol)
   Genes: W292_S349_k141_89_64 or W292_S349_k141_8_11 or W292_S349_k141_95_138
   Rhea 20421, 20422; KEGG R00838, R06115; MetaNetX MNXR101336

4. Beta-glucosidase (BGLA), EC 3.2.1.21, 3.2.1.74
   Cellobiose + H2O <-> 2 D-Glucose  (cytosol)
   Genes: W292_S349_k141_8_56
   KEGG R00306, R06104; MetaNetX MNXR96241

5. FFSD_2
   H2O + Sucrose 6-phosphate -> Beta-D-fructose + D-Glucose 6-phosphate  (cytosol)
   Genes: W292_S349_k141_60_175

6. Alpha glucosidase (MALT), EC 3.2.1.20
   H2O + Maltose -> 2 D-Glucose  (cytosol)
   Genes: W292_S349_k141_63_100 or W292_S349_k141_95_149
   KEGG R00028; MetaNetX MNXR101350

7. Maltose phosphorylase (MPL), EC 2.4.1.8
   Maltose + Phosphate -> Beta D Glucose 1 phosphate + D-Glucose  (cytosol)
   Genes: W292_S349_k141_99_115
   Rhea 21116, 21117; KEGG R01555, R06040; MetaNetX MNXR101717

8. PGMT_2
   Beta D Glucose 1 phosphate -> D-Glucose 6-phosphate  (cytosol)
   Genes: W292_S349_k141_89_66 or W292_S349_k141_99_116